AGORA2 Enterococcus faecium CRL1879: genome-scale metabolic model of Enterococcus faecium CRL1879 (version 2.01)
AGORA2 reconstructs the metabolism of human-associated microbes: drafts from KBase/ModelSEED refined with the DEMETER pipeline (Heinken et al. 2023, PMID 36658342).

The model has 1102 reactions, 950 metabolites and 731 genes. Metabolites by compartment: cytosol 800, extracellular space 150.

Subsystems (reactions, genes):
- Exchange/demand reaction: 163, 104
- Transport, extracellular: 157, 174
- Fatty acid synthesis: 127, 6
- Glycerophospholipid metabolism: 112, 17
- Nucleotide interconversion: 60, 33
- Cell wall biosynthesis: 57, 25
- Glycolysis/gluconeogenesis: 28, 41
- Pentose phosphate pathway: 24, 22
- Pyrimidine synthesis: 22, 18
- Ubiquinone and other terpenoid-quinone biosynthesis: 19, 2
- Peptide metabolism: 18, 3
- Pyruvate metabolism: 17, 15
- Methionine and cysteine metabolism: 15, 20
- Arginine and proline metabolism: 13, 15
- Aminosugar metabolism: 12, 10
- Terpenoid backbone biosynthesis: 12, 5
- Purine synthesis: 11, 12
- Phenylalanine metabolism: 11, 14
- Folate metabolism: 11, 13
- Fructose and mannose metabolism: 11, 13
- NAD metabolism: 10, 8
- Galactose metabolism: 9, 11
- Pentose and glucuronate interconversions: 9, 9
- Valine, leucine, and isoleucine metabolism: 9, 5
- CoA synthesis: 9, 10
- Starch and sucrose metabolism: 9, 10
- Purine catabolism: 8, 6
- Glycine, serine, alanine, and threonine metabolism: 8, 9
- Lysine metabolism: 7, 7
- Plant polysaccharide degradation: 7, 3
- Pyrimidine catabolism: 7, 6
- Vitamin B12 metabolism: 6, 0
- Alanine and aspartate metabolism: 6, 8
- Citric acid cycle: 6, 7
- Tyrosine metabolism: 5, 9
- Glutamate metabolism: 5, 5
- Reactions with no subsystem: 5, 6
- Squalene and cholesterol synthesis: 5, 5
- Thiamine metabolism: 5, 7
- Nucleotide salvage pathway: 4, 4
- Glutathione metabolism: 4, 5
- Drug metabolism: 4, 2
- Cholesterol metabolism: 4, 4
- Vitamin B6 metabolism: 4, 5
- Vitamin B2 metabolism: 4, 6
- Bile acid metabolism: 4, 2
- Propanoate metabolism: 3, 3
- Glyoxylate and dicarboxylate metabolism: 3, 2
- Inositol phosphate metabolism: 3, 1
- ROS detoxification: 3, 3
- Benzoate degradation: 2, 2
- Butanoate metabolism: 2, 1
- Fatty acid oxidation: 2, 2
- Nucleotide sugar metabolism: 2, 2
- Urea cycle: 2, 1
- Others: 2, 4
- Methane metabolism: 1, 1
- Phosphonate and phosphinate metabolism: 1, 1
- Ascorbate and aldarate metabolism: 1, 1
- Biotin metabolism: 1, 3
- Heme synthesis: 1, 1
- Heparan sulfate degradation: 1, 4
- Miscellaneous: 1, 0
- Selenoamino acid metabolism: 1, 1
- Biosynthesis of siderophore group nonribosomal peptides: 1, 3
- Aminophosphonate metabolism: 1, 1
- Oxidative phosphorylation: 1, 1
- Lipoate metabolism: 1, 1
- Lipopolysaccharide biosynthesis: 1, 1
- Sulfur metabolism: 1, 2
- Unassigned: 1, 4